model_modified (SysBioChalmers/EnzymeConstrained_humanModels): Eicosanoid metabolism
Organism: Homo sapiens
18 reactions and 34 genes.

1. HMR_8545, EC 1.13.11.-
   arachidonate + O2 => 12(R)-HPETE  (cytosol)
   Genes: ALOX12B

2. HMR_8546
   (13E)-11alpha-hydroxy-9,15-dioxoprost-13-enoate + H+ + NADPH <=> NADP+ + prostaglandin E1  (cytosol)
   Genes: DHRS4 or CBR1 or CBR3

3. HMR_8550, EC 4.4.1.20
   GSH + leukotriene A4 => leukotriene C4  (endoplasmic reticulum)
   Genes: LTC4S

4. HMR_8548, EC 2.3.2.2
   H2O + leukotriene C4 <=> glutamate + LTD4  (endoplasmic reticulum)
   Genes: GGT5 or GGT1 or GGTLC2 or GGT7 or ENSG00000133475 or GGTLC1 or GGT6

5. HMR_8554, EC 1.14.14.1
   arachidonate + H+ + NADPH + O2 => 12-hydroxy-arachidonate + H2O + NADP+  (endoplasmic reticulum)
   Genes: CYP2F1

6. HMR_8555, EC 1.14.14.1
   arachidonate + H+ + NADPH + O2 => 18-hydroxy-arachidonate + H2O + NADP+  (endoplasmic reticulum)
   Genes: CYP4F8

7. HMR_8556, EC 1.14.14.1
   arachidonate + H+ + NADPH + O2 => 10-HETE + H2O + NADP+  (endoplasmic reticulum)
   Genes: CYP4F12

8. HMR_8559, EC 5.3.99.2
   prostaglandin D2 <=> prostaglandin H2  (endoplasmic reticulum)
   Genes: PTGDS or HPGDS

9. HMR_8560, EC 5.3.99.3
   prostaglandin E2 <=> prostaglandin H2  (endoplasmic reticulum)
   Genes: PTGES3 or PTGES2 or PTGES

10. Long-Chain-Fatty-Acid- Coenzyme A Ligase, EC 6.2.1.3
   6,7-dihydro-5-oxo-12-epi-LTB4 + ATP + CoA <=> 5-oxo-12(R)-hydroxy-eicosa-(8E,10E,14Z)-trienoyl-CoA + AMP + PPi  (mitochondria)
   Genes: ACSL4 or ACSL3 or ACSL1 or ACSL6 or ACSL5
   Evidence: PMID 9784915

11. Long-Chain-Fatty-Acid- Coenzyme A Ligase, EC 6.2.1.3
   6,7-dihydro-5-oxo-12-epi-LTB4 + ATP + CoA <=> 5-oxo-12(R)-hydroxy-eicosa-(8E,10E,14Z)-trienoyl-CoA + AMP + PPi  (endoplasmic reticulum)
   Genes: ACSL4 or ACSL3 or SLC27A2 or ACSL1 or ACSL6 or ACSL5
   Evidence: PMID 9784915

12. Long-Chain-Fatty-Acid- Coenzyme A Ligase, EC 6.2.1.3
   6,7-dihydro-5-oxo-12-epi-LTB4 + ATP + CoA <=> 5-oxo-12(R)-hydroxy-eicosa-(8E,10E,14Z)-trienoyl-CoA + AMP + PPi  (peroxisome)
   Genes: ACSL4 or ACSL3 or SLC27A2 or ACSL1 or ACSL6 or ACSL5
   Evidence: PMID 9784915

13. Leukotriene-B4 20-Monooxygenase, EC 1.14.13.30
   H+ + NADPH + O2 + 10,11-dihydro-12-epi-LTB4 => 20-OH-10,11-dihydro-LTB4 + H2O + NADP+  (endoplasmic reticulum)
   Genes: CYP4F22 or CYP4F2 or CYP4F3
   Evidence: PMID 8244977, 9862787

14. Long-Chain-Fatty-Acid- Coenzyme A Ligase, EC 6.2.1.3
   10,11-dihydro-12-epi-LTB4 + ATP + CoA <=> 10,11-dihydro-LTB4-CoA + AMP + PPi  (mitochondria)
   Genes: ACSL4 or ACSL3 or ACSL1 or ACSL6 or ACSL5
   Evidence: PMID 9784915

15. Long-Chain-Fatty-Acid- Coenzyme A Ligase, EC 6.2.1.3
   ATP + CoA + 10,11-dihydro-12-epi-LTB4 <=> 10,11-dihydro-LTB4-CoA + AMP + PPi  (endoplasmic reticulum)
   Genes: ACSL4 or ACSL3 or SLC27A2 or ACSL1 or ACSL6 or ACSL5
   Evidence: PMID 9784915

16. Long-Chain-Fatty-Acid- Coenzyme A Ligase, EC 6.2.1.3
   10,11-dihydro-12-epi-LTB4 + ATP + CoA <=> 10,11-dihydro-LTB4-CoA + AMP + PPi  (peroxisome)
   Genes: ACSL4 or ACSL3 or SLC27A2 or ACSL1 or ACSL6 or ACSL5
   Evidence: PMID 9784915

17. Acyl Coenzyme A Oxidase, EC 1.3.3.6
   O2 + omega-COOH-dinor-LTE4-CoA => 18-COOH-(16E)-dinor-LTE5-CoA + H2O2  (peroxisome)
   Genes: ACAA1 or ACOX3 or ACOX1 or ACOX2
   Evidence: PMID 12054595

18. Formation of 15-Keto-Prostaglandin F2A, EC 1.1.1.141, 1.1.1.196
   NAD+ + prostaglandin F2alpha <=> H+ + NADH + 15-Keto-Prostaglandin F2A  (cytosol)
   Genes: HPGD
   Evidence: PMID 21962087